Fatty acid degradation - Pseudomonas sp. NyZ201
KEGG pathway psny00071
Organism: Pseudomonas sp. NyZ201 (Prokaryotes > Bacteria > other Gammaproteobacteria > Pseudomonas)
Projected from a reference pathway through KEGG orthologs, so not all of it need apply to this organism.
Only part of this genome's gene assignments is listed here.
Class: Metabolism > Lipid metabolism

beta-Oxidation (module M00087, complete in this genome):
1) Palmitoyl-CoA => trans-Hexadec-2-enoyl-CoA. Palmitoyl-CoA + FAD <=> trans-Hexadec-2-enoyl-CoA + FADH2 (R01279, EC 1.3.8.7). Catalysed by acyl-CoA dehydrogenase: ACPFMA_10060.
2) trans-Hexadec-2-enoyl-CoA <=> (S)-3-Hydroxyhexadecanoyl-CoA. (S)-3-Hydroxyhexadecanoyl-CoA <=> trans-Hexadec-2-enoyl-CoA + H2O (R04738, EC 4.2.1.17). Catalysed by 3-hydroxyacyl-CoA dehydrogenase / enoyl-CoA hydratase / 3-hydroxybutyryl-CoA epimerase / enoyl-CoA isomerase: fadB (ACPFMA_08860).
3) (S)-3-Hydroxyhexadecanoyl-CoA <=> 3-Oxopalmitoyl-CoA. (S)-3-Hydroxyhexadecanoyl-CoA + NAD+ <=> 3-Oxopalmitoyl-CoA + NADH + H+ (R04737, EC 1.1.1.35). Catalysed by 3-hydroxyacyl-CoA dehydrogenase / enoyl-CoA hydratase / 3-hydroxybutyryl-CoA epimerase / enoyl-CoA isomerase: fadB.
4) 3-Oxopalmitoyl-CoA <=> Tetradecanoyl-CoA + Acetyl-CoA. Tetradecanoyl-CoA + Acetyl-CoA <=> CoA + 3-Oxopalmitoyl-CoA (R03991, EC 2.3.1.16). Catalysed by acetyl-CoA acyltransferase: ACPFMA_12000.
5) Tetradecanoyl-CoA => trans-Tetradec-2-enoyl-CoA. Tetradecanoyl-CoA + FAD <=> trans-Tetradec-2-enoyl-CoA + FADH2 (R03990, EC 1.3.8.7). Catalysed by acyl-CoA dehydrogenase: ACPFMA_10060.
6) trans-Tetradec-2-enoyl-CoA <=> (S)-3-Hydroxytetradecanoyl-CoA. (S)-3-Hydroxytetradecanoyl-CoA <=> trans-Tetradec-2-enoyl-CoA + H2O (R04740, EC 4.2.1.17). Catalysed by 3-hydroxyacyl-CoA dehydrogenase / enoyl-CoA hydratase / 3-hydroxybutyryl-CoA epimerase / enoyl-CoA isomerase: fadB.
7) (S)-3-Hydroxytetradecanoyl-CoA <=> 3-Oxotetradecanoyl-CoA. (S)-3-Hydroxytetradecanoyl-CoA + NAD+ <=> 3-Oxotetradecanoyl-CoA + NADH (R04739, EC 1.1.1.35). Catalysed by 3-hydroxyacyl-CoA dehydrogenase / enoyl-CoA hydratase / 3-hydroxybutyryl-CoA epimerase / enoyl-CoA isomerase: fadB.
8) 3-Oxotetradecanoyl-CoA <=> Lauroyl-CoA + Acetyl-CoA. Lauroyl-CoA + Acetyl-CoA <=> CoA + 3-Oxotetradecanoyl-CoA (R03858, EC 2.3.1.16). Catalysed by acetyl-CoA acyltransferase: ACPFMA_12000.
9) Lauroyl-CoA => 2-trans-Dodecenoyl-CoA. Lauroyl-CoA + FAD <=> 2-trans-Dodecenoyl-CoA + FADH2 (R03857, EC 1.3.8.7). Catalysed by acyl-CoA dehydrogenase: ACPFMA_10060.
10) 2-trans-Dodecenoyl-CoA <=> (S)-3-Hydroxydodecanoyl-CoA. (S)-3-Hydroxydodecanoyl-CoA <=> 2-trans-Dodecenoyl-CoA + H2O (R04170, EC 4.2.1.17). Catalysed by 3-hydroxyacyl-CoA dehydrogenase / enoyl-CoA hydratase / 3-hydroxybutyryl-CoA epimerase / enoyl-CoA isomerase: fadB.
11) (S)-3-Hydroxydodecanoyl-CoA <=> 3-Oxododecanoyl-CoA. (S)-3-Hydroxydodecanoyl-CoA + NAD+ <=> 3-Oxododecanoyl-CoA + NADH + H+ (R04741, EC 1.1.1.35). Catalysed by 3-hydroxyacyl-CoA dehydrogenase / enoyl-CoA hydratase / 3-hydroxybutyryl-CoA epimerase / enoyl-CoA isomerase: fadB.
12) 3-Oxododecanoyl-CoA <=> Decanoyl-CoA + Acetyl-CoA. Decanoyl-CoA + Acetyl-CoA <=> CoA + 3-Oxododecanoyl-CoA (R04742, EC 2.3.1.16). Catalysed by acetyl-CoA acyltransferase: ACPFMA_12000.
13) Decanoyl-CoA => trans-Dec-2-enoyl-CoA. Decanoyl-CoA + FAD <=> trans-Dec-2-enoyl-CoA + FADH2 (R04754, EC 1.3.8.7). Catalysed by acyl-CoA dehydrogenase: ACPFMA_10060.
14) trans-Dec-2-enoyl-CoA <=> (S)-Hydroxydecanoyl-CoA. (S)-Hydroxydecanoyl-CoA <=> trans-Dec-2-enoyl-CoA + H2O (R04744, EC 4.2.1.17). Catalysed by 3-hydroxyacyl-CoA dehydrogenase / enoyl-CoA hydratase / 3-hydroxybutyryl-CoA epimerase / enoyl-CoA isomerase: fadB.
15) (S)-Hydroxydecanoyl-CoA <=> 3-Oxodecanoyl-CoA. Reaction R04743.
16) 3-Oxodecanoyl-CoA <=> Octanoyl-CoA + Acetyl-CoA. Octanoyl-CoA + Acetyl-CoA <=> CoA + 3-Oxodecanoyl-CoA (R03778, EC 2.3.1.16). Catalysed by acetyl-CoA acyltransferase: ACPFMA_12000.
17) Octanoyl-CoA => trans-Oct-2-enoyl-CoA. Octanoyl-CoA + FAD <=> trans-Oct-2-enoyl-CoA + FADH2 (R03777, EC 1.3.8.7). Catalysed by acyl-CoA dehydrogenase: ACPFMA_10060.
18) trans-Oct-2-enoyl-CoA <=> (S)-3-Hydroxyoctanoyl-CoA. (S)-3-Hydroxyoctanoyl-CoA <=> trans-Oct-2-enoyl-CoA + H2O (R04746, EC 4.2.1.17). Catalysed by 3-hydroxyacyl-CoA dehydrogenase / enoyl-CoA hydratase / 3-hydroxybutyryl-CoA epimerase / enoyl-CoA isomerase: fadB.
19) (S)-3-Hydroxyoctanoyl-CoA <=> 3-Oxooctanoyl-CoA. (S)-3-Hydroxyoctanoyl-CoA + NAD+ <=> 3-Oxooctanoyl-CoA + NADH + H+ (R04745, EC 1.1.1.35). Catalysed by 3-hydroxyacyl-CoA dehydrogenase / enoyl-CoA hydratase / 3-hydroxybutyryl-CoA epimerase / enoyl-CoA isomerase: fadB.
20) 3-Oxooctanoyl-CoA <=> Hexanoyl-CoA + Acetyl-CoA. Hexanoyl-CoA + Acetyl-CoA <=> CoA + 3-Oxooctanoyl-CoA (R04747, EC 2.3.1.16). Catalysed by acetyl-CoA acyltransferase: ACPFMA_12000.
21) Hexanoyl-CoA => trans-Hex-2-enoyl-CoA. Hexanoyl-CoA + FAD <=> trans-Hex-2-enoyl-CoA + FADH2 (R04751, EC 1.3.8.1, 1.3.8.7). Catalysed by butyryl-CoA dehydrogenase: ACPFMA_13190; acyl-CoA dehydrogenase: ACPFMA_10060.
22) trans-Hex-2-enoyl-CoA <=> (S)-Hydroxyhexanoyl-CoA. (S)-Hydroxyhexanoyl-CoA <=> trans-Hex-2-enoyl-CoA + H2O (R04749, EC 4.2.1.17). Catalysed by 3-hydroxyacyl-CoA dehydrogenase / enoyl-CoA hydratase / 3-hydroxybutyryl-CoA epimerase / enoyl-CoA isomerase: fadB.
23) (S)-Hydroxyhexanoyl-CoA <=> 3-Oxohexanoyl-CoA. (S)-Hydroxyhexanoyl-CoA + NAD+ <=> 3-Oxohexanoyl-CoA + NADH + H+ (R04748, EC 1.1.1.35). Catalysed by 3-hydroxyacyl-CoA dehydrogenase / enoyl-CoA hydratase / 3-hydroxybutyryl-CoA epimerase / enoyl-CoA isomerase: fadB.
24) 3-Oxohexanoyl-CoA <=> Butanoyl-CoA + Acetyl-CoA. Acetyl-CoA + Butanoyl-CoA <=> CoA + 3-Oxohexanoyl-CoA (R01177, EC 2.3.1.16, 2.3.1.9). Catalysed by acetyl-CoA C-acetyltransferase: ACPFMA_16115; acetyl-CoA acyltransferase: ACPFMA_12000.
25) Butanoyl-CoA => Crotonoyl-CoA. Butanoyl-CoA + FAD <=> FADH2 + Crotonoyl-CoA (R01175, EC 1.3.8.1, 1.3.8.7). Catalysed by butyryl-CoA dehydrogenase: ACPFMA_13190; acyl-CoA dehydrogenase: ACPFMA_10060.
26) Crotonoyl-CoA <=> (S)-3-Hydroxybutanoyl-CoA. (S)-3-Hydroxybutanoyl-CoA <=> Crotonoyl-CoA + H2O (R03026, EC 4.2.1.17). Catalysed by 3-hydroxyacyl-CoA dehydrogenase / enoyl-CoA hydratase / 3-hydroxybutyryl-CoA epimerase / enoyl-CoA isomerase: fadB.
27) (S)-3-Hydroxybutanoyl-CoA <=> Acetoacetyl-CoA. (S)-3-Hydroxybutanoyl-CoA + NAD+ <=> Acetoacetyl-CoA + NADH + H+ (R01975, EC 1.1.1.35). Catalysed by 3-hydroxyacyl-CoA dehydrogenase / enoyl-CoA hydratase / 3-hydroxybutyryl-CoA epimerase / enoyl-CoA isomerase: fadB.
28) Acetoacetyl-CoA <=> Acetyl-CoA. 2 Acetyl-CoA <=> CoA + Acetoacetyl-CoA (R00238, EC 2.3.1.16, 2.3.1.9). Catalysed by acetyl-CoA C-acetyltransferase: ACPFMA_16115; acetyl-CoA acyltransferase: ACPFMA_12000.

Further reactions:
  Hexadecanoic acid <=> Palmitoyl-CoA. ATP + Hexadecanoic acid + CoA <=> AMP + Palmitoyl-CoA + Diphosphate (R01280, EC 6.2.1.3). Catalysed by long-chain-fatty-acid---CoA ligase: fadD1 (ACPFMA_20715), fadD2 (ACPFMA_20720).
  (S)-3-Hydroxybutanoyl-CoA <=> (R)-3-Hydroxybutanoyl-CoA (R03276, EC 5.1.2.3). Catalysed by 3-hydroxyacyl-CoA dehydrogenase / enoyl-CoA hydratase / 3-hydroxybutyryl-CoA epimerase / enoyl-CoA isomerase: fadB.
  Glutaryl-CoA => Crotonoyl-CoA. Glutaryl-CoA + FAD <=> FADH2 + Crotonoyl-CoA + CO2 (R02487, EC 1.3.8.6). Catalysed by glutaryl-CoA dehydrogenase: ACPFMA_00550.
  cis,cis-3,6-Dodecadienoyl-CoA <=> trans,cis-Lauro-2,6-dienoyl-CoA (R04756, EC 5.3.3.8). Catalysed by 3-hydroxyacyl-CoA dehydrogenase / enoyl-CoA hydratase / 3-hydroxybutyryl-CoA epimerase / enoyl-CoA isomerase: fadB.
  Primary alcohol <=> Aldehyde. Primary alcohol + NAD+ <=> Aldehyde + NADH + H+ (R00623, EC 1.1.1.1). Catalysed by alcohol dehydrogenase, propanol-preferring: ACPFMA_21170.

Modules complete in this genome:
  beta-Oxidation, acyl-CoA synthesis (M00086)
  beta-Oxidation (M00087)
